651822.3 (emmamglass/ProbioticsAndWomensHealth): Aminobenzoate degradation
Organism: Fretibacterium fastidiosum
3 reactions and 4 genes.
The model file names no subsystems; reactions are grouped by the subsystem or pathway that their identifiers have in BiGG, VMH, KEGG or MetaCyc, so a group may be only a fragment of its pathway.
Identifiers like lagg:B0E33_10030 are KEGG genes, often of other species, which seem to stand in for this genome's matching genes.

1. Acylamide aminohydrolase (rxn03869_c), EC 3.5.1.4
   Benzamide + H2O => NH3 + Benzoate  (cytosol)
   Genes: lagg:B0E33_10030 or mvq:MYVA_1393

2. (S)-2-Hydroxy-2-Phenylacetate:Acceptor 2-Oxidoreductase (rxn07479_c), EC 1.1.99.31
   (S)-Mandelate + FMN <=> Benzoylformate + FMNH2  (cytosol)
   Genes: bhm:D558_0941

3. vanillin:NAD oxidoreductase (rxn03969_c), EC 1.2.1.67
   Vanillin + H2O + NAD <=> Vanillate + NADH + 2 H+  (cytosol)
   Genes: phr:C6569_00880